Path2Models BMID000000141051: Biosynthesis of unsaturated fatty acids
Organism: Burkholderia cenocepacia (strain MC0-3)
11 reactions and 26 genes.
The model assigns no subsystems; reactions are grouped by the KEGG pathway of their KEGG reaction, so a group may be only a fragment of its pathway. Arrows are two-way because the pipeline did not curate directions.

reaction | equation | compartment | EC | gene rule | PMID
MNXR1839_i: R07765 | H(+) + NADH(2-) + (2E)-Octadecenoyl-[acp] <-> Octadecanoyl-[acyl-carrier protein] + NAD(+) | intracellular | 1.3.1.93 | Bcenmc03_5417 | -
MNXR59480_i: Acyl-[acyl-carrier-protein],hydrogen-donor:oxygen oxidoreductase | Oleoyl-[acyl-carrier protein] + 2 H2O + an oxidized electron acceptor <-> Octadecanoyl-[acyl-carrier protein] + AH2 + dioxygen | intracellular | 1.14.19.2 | Bcenmc03_2532 | -
MNXR14994_i: steroyl-CoA,hydrogen-donor:oxygen oxidoreductase | 2 H(+) + 2 ferrocytochrome b5 + stearoyl-CoA(4-) + dioxygen <-> 2 ferricytochrome b5 + 2 H2O + oleoyl-CoA(4-) | intracellular | 1.14.19.1 | Bcenmc03_2532 or MetaCyc_GHD9_6574_MONOMER or MetaCyc_GHD9_4393_MONOMER or MetaCyc_GHD9_4497_MONOMER or MetaCyc_GHD9_4587_MONOMER or MetaCyc_GHD9_4592_MONOMER or MetaCyc_GHD9_1756_MONOMER or MetaCyc_GHD9_2604_MONOMER or MetaCyc_GHD9_2784_MONOMER | -
MNXR1991_i: Oleoyl-CoA hydrolase | H2O + oleoyl-CoA(4-) <-> H(+) + CoA + oleate | intracellular | 3.1.2.-, 3.1.2.2, 3.1.2.20 | Bcenmc03_1942 | -
MNXR148_i: R07764 | H2O + (2E)-Octadecenoyl-[acp] <-> 3-Hydroxyoctadecanoyl-[acp] | intracellular | 4.2.1.134 | Bcenmc03_2028 | -
MNXR192_i: R07763 | H(+) + 3-Oxostearoyl-[acp] + NADPH <-> 3-Hydroxyoctadecanoyl-[acp] + NADP(+) | intracellular | 1.1.1.100 | Bcenmc03_1081 or Bcenmc03_1396 or Bcenmc03_2315 or Bcenmc03_2423 or Bcenmc03_2504 or Bcenmc03_3909 or Bcenmc03_5244 or Bcenmc03_5482 or Bcenmc03_5535 | -
MNXR60504_i: R07759 | H(+) + 3-oxooctadecanoyl-CoA(4-) + NADPH <-> 3-hydroxyoctadecanoyl-CoA(4-) + NADP(+) | intracellular | 1.1.1.-, 1.1.1.211, 1.1.1.330 | Bcenmc03_1081 or Bcenmc03_1396 or Bcenmc03_2315 or Bcenmc03_2423 or Bcenmc03_2504 or Bcenmc03_3909 or Bcenmc03_5244 or Bcenmc03_5482 or Bcenmc03_5535 | -
MNXR55317_i: R07760 | H2O + trans-2-octadecenoyl-CoA(4-) <-> 3-hydroxyoctadecanoyl-CoA(4-) | intracellular | 4.2.1.-, 4.2.1.134, 4.2.1.17, 4.2.1.74 | - | -
MNXR36453_i: R07762 | CO(2) + 3-Oxostearoyl-[acp] + holo-[acyl-carrier protein] <-> carboxyacetyl-[acyl-carrier protein] + palmitoyl-[acyl-carrier protein] | intracellular | 2.3.1.179, 2.3.1.199, 2.3.1.41 | Bcenmc03_1083 | -
MNXR1988_i: Palmitoyl-CoA hydrolase | H2O + palmitoyl-CoA <-> H(+) + palmitate + CoA | intracellular | 3.1.2.2, 3.1.2.22 | Bcenmc03_2742 or Bcenmc03_1942 or Bcenmc03_0518 or Bcenmc03_1510 or Bcenmc03_6761 | -
MNXR1990_i: Stearoyl-CoA hydrolase | H2O + stearoyl-CoA(4-) <-> H(+) + CoA + stearate | intracellular | 3.1.2.2, 3.1.2.20 | Bcenmc03_1942 | -